Phenylalanine metabolism in an organism or community that the file does not name
Subsystem of Aliivibrio_sp_A20_bc64_testmultiplegenomes (TheMEMOLab/SalmonMicrobialGenomeAtlas_SMGA), a genome-scale metabolic model of an organism or community that the file does not name. It holds 4 reactions and 11 genes.
The model file names no subsystems; reactions are grouped by the subsystem or pathway that their identifiers have in BiGG, VMH, KEGG or MetaCyc, so a group may be only a fragment of its pathway.

- NAD+ + CoA + Acetaldehyde <-> H+ + NADH + Acetyl-CoA in the cytosol. acetaldehyde NAD plus oxidoreductase CoA acetylating (EC 1.2.1.10), encoded by (Aliivibrio_sp._A20_bc64__testmultiplegenomes.RAST.CDS.2714 or Aliivibrio_sp._A20_bc64__testmultiplegenomes.RAST.CDS.2219 or Aliivibrio_sp._A20_bc64__testmultiplegenomes.RAST.CDS.2494 or Aliivibrio_sp._A20_bc64__testmultiplegenomes.RAST.CDS.2717 or Aliivibrio_sp._A20_bc64__testmultiplegenomes.RAST.CDS.2306) or Aliivibrio_sp._A20_bc64__testmultiplegenomes.RAST.CDS.2494.
- 2-Oxoglutarate + L-Phenylalanine <-> L-Glutamate + Phenylpyruvate in the cytosol. L Phenylalanine 2 oxoglutarate aminotransferase (EC 2.6.1.1, 2.6.1.5, 2.6.1.57), encoded by Aliivibrio_sp._A20_bc64__testmultiplegenomes.RAST.CDS.2394 or (Aliivibrio_sp._A20_bc64__testmultiplegenomes.RAST.CDS.3080 or Aliivibrio_sp._A20_bc64__testmultiplegenomes.RAST.CDS.1846).
- H2O + 2-Oxopent-4-enoate -> 4-Hydroxy-2-oxopentanoate in the cytosol. R02601 (EC 4.2.1.80), encoded by Aliivibrio_sp._A20_bc64__testmultiplegenomes.RAST.CDS.2347.
- 4 H+ + NAD+ + (3S)-3-Hydroxyadipyl-CoA <-> NADH + 3-Oxoadipyl-CoA in the cytosol. S 3 hydroxyacyl CoA NAD plus oxidoreductase (EC 1.1.1.157, 1.1.1.35), encoded by Aliivibrio_sp._A20_bc64__testmultiplegenomes.RAST.CDS.1488 or Aliivibrio_sp._A20_bc64__testmultiplegenomes.RAST.CDS.696.

Genes: Aliivibrio_sp._A20_bc64__testmultiplegenomes.RAST.CDS.2714, Aliivibrio_sp._A20_bc64__testmultiplegenomes.RAST.CDS.2219, Aliivibrio_sp._A20_bc64__testmultiplegenomes.RAST.CDS.2494, Aliivibrio_sp._A20_bc64__testmultiplegenomes.RAST.CDS.2717, Aliivibrio_sp._A20_bc64__testmultiplegenomes.RAST.CDS.2306, Aliivibrio_sp._A20_bc64__testmultiplegenomes.RAST.CDS.2394, Aliivibrio_sp._A20_bc64__testmultiplegenomes.RAST.CDS.3080, Aliivibrio_sp._A20_bc64__testmultiplegenomes.RAST.CDS.1846, Aliivibrio_sp._A20_bc64__testmultiplegenomes.RAST.CDS.2347, Aliivibrio_sp._A20_bc64__testmultiplegenomes.RAST.CDS.1488, Aliivibrio_sp._A20_bc64__testmultiplegenomes.RAST.CDS.696